AGORA2 Bradyrhizobium yuanmingense CCBAU 05623: Fatty acid oxidation
Organism: Bradyrhizobium yuanmingense CCBAU 05623
9 reactions and 17 genes.

reaction | equation | compartment | EC | gene rule | PMID
acetyl-CoA C-acyltransferase (butanoyl-CoA) (r) | Acetyl-CoA + Butanoyl-CoA ⇌ 3-Oxohexanoyl-CoA + Coenzyme A | cytosol | 2.3.1.16 | (IC58_RS04835 or IC58_RS02175 or IC58_RS18925 or IC58_RS02095 or IC58_RS23915 or IC58_RS25645 or IC58_RS17885) or (IC58_RS02095 or IC58_RS23915 or IC58_RS03075 or IC58_RS18925 or IC58_RS25480 or IC58_RS21330 or IC58_RS04835 or IC58_RS25645) | -
acetyl-CoA C-acyltransferase (hexanoyl-CoA) (r) | Acetyl-CoA + Hexanoyl-CoA (n-C6:0CoA) ⇌ 3-Oxooctanoyl-CoA + Coenzyme A | cytosol | 2.3.1.16 | IC58_RS18925 or IC58_RS02175 or IC58_RS04835 or IC58_RS02095 or IC58_RS23915 or IC58_RS17885 or IC58_RS25645 | -
acetyl-CoA C-acyltransferase (octanoyl-CoA) (r) | Acetyl-CoA + Octanoyl-CoA (n-C8:0CoA) ⇌ 3-Oxodecanoyl-CoA + Coenzyme A | cytosol | 2.3.1.16 | IC58_RS17885 or IC58_RS25645 or IC58_RS18925 or IC58_RS04835 or IC58_RS02175 or IC58_RS02095 or IC58_RS23915 | -
acetyl-CoA C-acyltransferase (decanoyl-CoA) (r) | Acetyl-CoA + Decanoyl-CoA (n-C10:0CoA) ⇌ 3-Oxododecanoyl-CoA + Coenzyme A | cytosol | 2.3.1.16 | IC58_RS18925 or IC58_RS04835 or IC58_RS02175 or IC58_RS23915 or IC58_RS02095 or IC58_RS17885 or IC58_RS25645 | -
acetyl-CoA C-acyltransferase (dodecanoyl-CoA) (r) | Acetyl-CoA + Dodecanoyl-CoA (n-C12:0CoA) ⇌ 3-Oxotetradecanoyl-CoA + Coenzyme A | cytosol | 2.3.1.16 | IC58_RS04835 or IC58_RS02175 or IC58_RS18925 or IC58_RS23915 or IC58_RS02095 or IC58_RS25645 or IC58_RS17885 | -
acetyl-CoA C-acyltransferase (tetradecanoyl-CoA) (r) | Acetyl-CoA + Tetradecanoyl-CoA (n-C14:0CoA) ⇌ 3-oxopalmitoyl-CoA(4-) + Coenzyme A | cytosol | 2.3.1.16 | IC58_RS23915 or IC58_RS02095 or IC58_RS02175 or IC58_RS04835 or IC58_RS18925 or IC58_RS25645 or IC58_RS17885 | -
Acetyl Coenzyme A Carboxylase | Acetyl-CoA + ATP + Bicarbonate → ADP + proton + Malonyl-CoA + hydrogenphosphate | cytosol | 6.4.1.2 | IC58_RS33460 or (IC58_RS33460 or IC58_RS02125) | -
Malonyl Coenzyme A-Acp Transacylase | acyl carrier protein + Malonyl-CoA ⇌ Coenzyme A + Malonyl-[acyl-carrier protein] | cytosol | 2.3.1.85 | IC58_RS01505 | -
Acetyl Coenzyme A Acp Transacylase | acyl carrier protein + Acetyl-CoA ⇌ Acetyl-ACP + Coenzyme A | cytosol | 2.3.1.38 | (IC58_RS01490 or IC58_RS02625 or IC58_RS09520) and IC58_RS14950 | -

Genes: IC58_RS04835, IC58_RS02175, IC58_RS18925, IC58_RS02095, IC58_RS23915, IC58_RS25645, IC58_RS17885, IC58_RS03075, IC58_RS25480, IC58_RS21330, IC58_RS33460, IC58_RS02125, IC58_RS01490, IC58_RS02625, IC58_RS09520, IC58_RS14950, IC58_RS01505